modelPP_COL (edkerk/pcSecYeastSpecies): Reactions with no subsystem (part 107 of 117)
Organism: Komagataella phaffii GS115
18080 reactions and 849 genes.

reaction | equation | compartment | EC | gene rule | PMID
r_PAS_chr4_0484_peptide_translation | 3574 H2O + 1787 ATP + 1787 GTP + 29 L-Tyrosyl-tRNA(Tyr) + 51 L-Alanyl-tRNA(Ala) + 40 L-Arginyl-tRNA(Arg) + 35 L-Asparaginyl-tRNA(Asn) + 12 L-Cysteinyl-tRNA(Cys) + 48 L-Glutaminyl-tRNA(Gln) + 52 Glycyl-tRNA(Gly) + 22 L-Histidyl-tRNA(His) + 49 L-Isoleucyl-tRNA(Ile) + 100 L-Leucyl-tRNA(Leu) + 41 L-Lysine-tRNA (Lys) + 22 L-Methionyl-tRNA (Met) + 40 L-Phenylalanyl-tRNA(Phe) + 57 L-Prolyl-tRNA(Pro) + 95 L-Seryl-tRNA(Ser) + 51 L-Threonyl-tRNA(Thr) + 3 L-Tryptophanyl-tRNA(Trp) + 62 L-Valyl-tRNA(Val) + 50 L-Aspartyl-tRNA(Asp) + 34 L-Glutamyl-tRNA(Glu) -> 3574 H+ + 3574 Phosphate + 1787 ADP + 1787 GDP + 29 tRNA(Tyr) + 51 tRNA(Ala) + 40 tRNA(Arg) + 35 tRNA(Asn) + 12 tRNA(Cys) + 48 tRNA(Gln) + 52 tRNA(Gly) + 22 tRNA(His) + 49 tRNA(Ile) + 100 tRNA(Leu) + 41 tRNA(Lys) + 22 tRNA(Met) + 40 tRNA(Phe) + 57 tRNA(Pro) + 95 tRNA(Ser) + 51 tRNA(Thr) + 3 tRNA(Trp) + 62 tRNA(Val) + 50 tRNA(Asp) + 34 tRNA (Glu) + PAS_chr4_0484_peptide | cytoplasm | - | - | -
r_PAS_chr4_0552_peptide_translation | 2586 H2O + 1293 ATP + 1293 GTP + 10 L-Tyrosyl-tRNA(Tyr) + 70 L-Alanyl-tRNA(Ala) + 26 L-Arginyl-tRNA(Arg) + 33 L-Asparaginyl-tRNA(Asn) + 3 L-Cysteinyl-tRNA(Cys) + 22 L-Glutaminyl-tRNA(Gln) + 52 Glycyl-tRNA(Gly) + 4 L-Histidyl-tRNA(His) + 39 L-Isoleucyl-tRNA(Ile) + 46 L-Leucyl-tRNA(Leu) + 50 L-Lysine-tRNA (Lys) + 10 L-Methionyl-tRNA (Met) + 30 L-Phenylalanyl-tRNA(Phe) + 26 L-Prolyl-tRNA(Pro) + 37 L-Seryl-tRNA(Ser) + 47 L-Threonyl-tRNA(Thr) + L-Tryptophanyl-tRNA(Trp) + 40 L-Valyl-tRNA(Val) + 46 L-Aspartyl-tRNA(Asp) + 54 L-Glutamyl-tRNA(Glu) -> 2586 H+ + 2586 Phosphate + 1293 ADP + 1293 GDP + 10 tRNA(Tyr) + 70 tRNA(Ala) + 26 tRNA(Arg) + 33 tRNA(Asn) + 3 tRNA(Cys) + 22 tRNA(Gln) + 52 tRNA(Gly) + 4 tRNA(His) + 39 tRNA(Ile) + 46 tRNA(Leu) + 50 tRNA(Lys) + 10 tRNA(Met) + 30 tRNA(Phe) + 26 tRNA(Pro) + 37 tRNA(Ser) + 47 tRNA(Thr) + tRNA(Trp) + 40 tRNA(Val) + 46 tRNA(Asp) + 54 tRNA (Glu) + PAS_chr4_0552_peptide | cytoplasm | - | - | -
r_PAS_chr4_0600_peptide_translation | 3134 H2O + 1567 ATP + 1567 GTP + 36 L-Tyrosyl-tRNA(Tyr) + 54 L-Alanyl-tRNA(Ala) + 35 L-Arginyl-tRNA(Arg) + 40 L-Asparaginyl-tRNA(Asn) + 17 L-Cysteinyl-tRNA(Cys) + 31 L-Glutaminyl-tRNA(Gln) + 40 Glycyl-tRNA(Gly) + 13 L-Histidyl-tRNA(His) + 44 L-Isoleucyl-tRNA(Ile) + 72 L-Leucyl-tRNA(Leu) + 36 L-Lysine-tRNA (Lys) + 14 L-Methionyl-tRNA (Met) + 35 L-Phenylalanyl-tRNA(Phe) + 41 L-Prolyl-tRNA(Pro) + 71 L-Seryl-tRNA(Ser) + 61 L-Threonyl-tRNA(Thr) + 7 L-Tryptophanyl-tRNA(Trp) + 51 L-Valyl-tRNA(Val) + 43 L-Aspartyl-tRNA(Asp) + 42 L-Glutamyl-tRNA(Glu) -> 3134 H+ + 3134 Phosphate + 1567 ADP + 1567 GDP + 36 tRNA(Tyr) + 54 tRNA(Ala) + 35 tRNA(Arg) + 40 tRNA(Asn) + 17 tRNA(Cys) + 31 tRNA(Gln) + 40 tRNA(Gly) + 13 tRNA(His) + 44 tRNA(Ile) + 72 tRNA(Leu) + 36 tRNA(Lys) + 14 tRNA(Met) + 35 tRNA(Phe) + 41 tRNA(Pro) + 71 tRNA(Ser) + 61 tRNA(Thr) + 7 tRNA(Trp) + 51 tRNA(Val) + 43 tRNA(Asp) + 42 tRNA (Glu) + PAS_chr4_0600_peptide | cytoplasm | - | - | -
r_PAS_chr4_0606_peptide_translation | 4158 H2O + 2079 ATP + 2079 GTP + 20 L-Tyrosyl-tRNA(Tyr) + 56 L-Alanyl-tRNA(Ala) + 17 L-Arginyl-tRNA(Arg) + 44 L-Asparaginyl-tRNA(Asn) + 6 L-Cysteinyl-tRNA(Cys) + 34 L-Glutaminyl-tRNA(Gln) + 42 Glycyl-tRNA(Gly) + 20 L-Histidyl-tRNA(His) + 66 L-Isoleucyl-tRNA(Ile) + 75 L-Leucyl-tRNA(Leu) + 82 L-Lysine-tRNA (Lys) + 8 L-Methionyl-tRNA (Met) + 23 L-Phenylalanyl-tRNA(Phe) + 33 L-Prolyl-tRNA(Pro) + 112 L-Seryl-tRNA(Ser) + 94 L-Threonyl-tRNA(Thr) + 2 L-Tryptophanyl-tRNA(Trp) + 72 L-Valyl-tRNA(Val) + 91 L-Aspartyl-tRNA(Asp) + 142 L-Glutamyl-tRNA(Glu) -> 4158 H+ + 4158 Phosphate + 2079 ADP + 2079 GDP + 20 tRNA(Tyr) + 56 tRNA(Ala) + 17 tRNA(Arg) + 44 tRNA(Asn) + 6 tRNA(Cys) + 34 tRNA(Gln) + 42 tRNA(Gly) + 20 tRNA(His) + 66 tRNA(Ile) + 75 tRNA(Leu) + 82 tRNA(Lys) + 8 tRNA(Met) + 23 tRNA(Phe) + 33 tRNA(Pro) + 112 tRNA(Ser) + 94 tRNA(Thr) + 2 tRNA(Trp) + 72 tRNA(Val) + 91 tRNA(Asp) + 142 tRNA (Glu) + PAS_chr4_0606_peptide | cytoplasm | - | - | -
r_PAS_chr4_0650_peptide_translation | 610 H2O + 305 ATP + 305 GTP + 2 L-Tyrosyl-tRNA(Tyr) + 6 L-Alanyl-tRNA(Ala) + 8 L-Arginyl-tRNA(Arg) + 7 L-Asparaginyl-tRNA(Asn) + 5 L-Glutaminyl-tRNA(Gln) + 7 Glycyl-tRNA(Gly) + 3 L-Histidyl-tRNA(His) + 11 L-Isoleucyl-tRNA(Ile) + 10 L-Leucyl-tRNA(Leu) + 21 L-Lysine-tRNA (Lys) + 2 L-Methionyl-tRNA (Met) + 4 L-Phenylalanyl-tRNA(Phe) + 5 L-Prolyl-tRNA(Pro) + 19 L-Seryl-tRNA(Ser) + 12 L-Threonyl-tRNA(Thr) + 3 L-Tryptophanyl-tRNA(Trp) + 9 L-Valyl-tRNA(Val) + 6 L-Aspartyl-tRNA(Asp) + 12 L-Glutamyl-tRNA(Glu) -> 610 H+ + 610 Phosphate + 305 ADP + 305 GDP + 2 tRNA(Tyr) + 6 tRNA(Ala) + 8 tRNA(Arg) + 7 tRNA(Asn) + 5 tRNA(Gln) + 7 tRNA(Gly) + 3 tRNA(His) + 11 tRNA(Ile) + 10 tRNA(Leu) + 21 tRNA(Lys) + 2 tRNA(Met) + 4 tRNA(Phe) + 5 tRNA(Pro) + 19 tRNA(Ser) + 12 tRNA(Thr) + 3 tRNA(Trp) + 9 tRNA(Val) + 6 tRNA(Asp) + 12 tRNA (Glu) + PAS_chr4_0650_peptide | cytoplasm | - | - | -
r_PAS_chr4_0695_peptide_translation | 2490 H2O + 1245 ATP + 1245 GTP + 25 L-Tyrosyl-tRNA(Tyr) + 22 L-Alanyl-tRNA(Ala) + 29 L-Arginyl-tRNA(Arg) + 49 L-Asparaginyl-tRNA(Asn) + 8 L-Cysteinyl-tRNA(Cys) + 24 L-Glutaminyl-tRNA(Gln) + 19 Glycyl-tRNA(Gly) + 9 L-Histidyl-tRNA(His) + 57 L-Isoleucyl-tRNA(Ile) + 63 L-Leucyl-tRNA(Leu) + 53 L-Lysine-tRNA (Lys) + 14 L-Methionyl-tRNA (Met) + 31 L-Phenylalanyl-tRNA(Phe) + 18 L-Prolyl-tRNA(Pro) + 51 L-Seryl-tRNA(Ser) + 35 L-Threonyl-tRNA(Thr) + 4 L-Tryptophanyl-tRNA(Trp) + 28 L-Valyl-tRNA(Val) + 41 L-Aspartyl-tRNA(Asp) + 42 L-Glutamyl-tRNA(Glu) -> 2490 H+ + 2490 Phosphate + 1245 ADP + 1245 GDP + 25 tRNA(Tyr) + 22 tRNA(Ala) + 29 tRNA(Arg) + 49 tRNA(Asn) + 8 tRNA(Cys) + 24 tRNA(Gln) + 19 tRNA(Gly) + 9 tRNA(His) + 57 tRNA(Ile) + 63 tRNA(Leu) + 53 tRNA(Lys) + 14 tRNA(Met) + 31 tRNA(Phe) + 18 tRNA(Pro) + 51 tRNA(Ser) + 35 tRNA(Thr) + 4 tRNA(Trp) + 28 tRNA(Val) + 41 tRNA(Asp) + 42 tRNA (Glu) + PAS_chr4_0695_peptide | cytoplasm | - | - | -
r_PAS_chr4_0746_peptide_translation | 2730 H2O + 1365 ATP + 1365 GTP + 12 L-Tyrosyl-tRNA(Tyr) + 43 L-Alanyl-tRNA(Ala) + 26 L-Arginyl-tRNA(Arg) + 62 L-Asparaginyl-tRNA(Asn) + 4 L-Cysteinyl-tRNA(Cys) + 31 L-Glutaminyl-tRNA(Gln) + 18 Glycyl-tRNA(Gly) + 13 L-Histidyl-tRNA(His) + 30 L-Isoleucyl-tRNA(Ile) + 60 L-Leucyl-tRNA(Leu) + 59 L-Lysine-tRNA (Lys) + 9 L-Methionyl-tRNA (Met) + 22 L-Phenylalanyl-tRNA(Phe) + 42 L-Prolyl-tRNA(Pro) + 97 L-Seryl-tRNA(Ser) + 37 L-Threonyl-tRNA(Thr) + 7 L-Tryptophanyl-tRNA(Trp) + 36 L-Valyl-tRNA(Val) + 36 L-Aspartyl-tRNA(Asp) + 38 L-Glutamyl-tRNA(Glu) -> 2730 H+ + 2730 Phosphate + 1365 ADP + 1365 GDP + 12 tRNA(Tyr) + 43 tRNA(Ala) + 26 tRNA(Arg) + 62 tRNA(Asn) + 4 tRNA(Cys) + 31 tRNA(Gln) + 18 tRNA(Gly) + 13 tRNA(His) + 30 tRNA(Ile) + 60 tRNA(Leu) + 59 tRNA(Lys) + 9 tRNA(Met) + 22 tRNA(Phe) + 42 tRNA(Pro) + 97 tRNA(Ser) + 37 tRNA(Thr) + 7 tRNA(Trp) + 36 tRNA(Val) + 36 tRNA(Asp) + 38 tRNA (Glu) + PAS_chr4_0746_peptide | cytoplasm | - | - | -
r_PAS_chr4_0775_peptide_translation | 850 H2O + 425 ATP + 425 GTP + 18 L-Tyrosyl-tRNA(Tyr) + 11 L-Alanyl-tRNA(Ala) + 8 L-Arginyl-tRNA(Arg) + 8 L-Asparaginyl-tRNA(Asn) + 6 L-Glutaminyl-tRNA(Gln) + 8 Glycyl-tRNA(Gly) + 3 L-Histidyl-tRNA(His) + 24 L-Isoleucyl-tRNA(Ile) + 27 L-Leucyl-tRNA(Leu) + 12 L-Lysine-tRNA (Lys) + 4 L-Methionyl-tRNA (Met) + 18 L-Phenylalanyl-tRNA(Phe) + 4 L-Prolyl-tRNA(Pro) + 16 L-Seryl-tRNA(Ser) + 10 L-Threonyl-tRNA(Thr) + 4 L-Tryptophanyl-tRNA(Trp) + 19 L-Valyl-tRNA(Val) + 5 L-Aspartyl-tRNA(Asp) + 7 L-Glutamyl-tRNA(Glu) -> 850 H+ + 850 Phosphate + 425 ADP + 425 GDP + 18 tRNA(Tyr) + 11 tRNA(Ala) + 8 tRNA(Arg) + 8 tRNA(Asn) + 6 tRNA(Gln) + 8 tRNA(Gly) + 3 tRNA(His) + 24 tRNA(Ile) + 27 tRNA(Leu) + 12 tRNA(Lys) + 4 tRNA(Met) + 18 tRNA(Phe) + 4 tRNA(Pro) + 16 tRNA(Ser) + 10 tRNA(Thr) + 4 tRNA(Trp) + 19 tRNA(Val) + 5 tRNA(Asp) + 7 tRNA (Glu) + PAS_chr4_0775_peptide | cytoplasm | - | - | -
r_PAS_chr4_0798_peptide_translation | 3798 H2O + 1899 ATP + 1899 GTP + 26 L-Tyrosyl-tRNA(Tyr) + 75 L-Alanyl-tRNA(Ala) + 38 L-Arginyl-tRNA(Arg) + 49 L-Asparaginyl-tRNA(Asn) + 10 L-Cysteinyl-tRNA(Cys) + 35 L-Glutaminyl-tRNA(Gln) + 39 Glycyl-tRNA(Gly) + 16 L-Histidyl-tRNA(His) + 73 L-Isoleucyl-tRNA(Ile) + 115 L-Leucyl-tRNA(Leu) + 73 L-Lysine-tRNA (Lys) + 16 L-Methionyl-tRNA (Met) + 37 L-Phenylalanyl-tRNA(Phe) + 22 L-Prolyl-tRNA(Pro) + 71 L-Seryl-tRNA(Ser) + 50 L-Threonyl-tRNA(Thr) + 5 L-Tryptophanyl-tRNA(Trp) + 65 L-Valyl-tRNA(Val) + 58 L-Aspartyl-tRNA(Asp) + 76 L-Glutamyl-tRNA(Glu) -> 3798 H+ + 3798 Phosphate + 1899 ADP + 1899 GDP + 26 tRNA(Tyr) + 75 tRNA(Ala) + 38 tRNA(Arg) + 49 tRNA(Asn) + 10 tRNA(Cys) + 35 tRNA(Gln) + 39 tRNA(Gly) + 16 tRNA(His) + 73 tRNA(Ile) + 115 tRNA(Leu) + 73 tRNA(Lys) + 16 tRNA(Met) + 37 tRNA(Phe) + 22 tRNA(Pro) + 71 tRNA(Ser) + 50 tRNA(Thr) + 5 tRNA(Trp) + 65 tRNA(Val) + 58 tRNA(Asp) + 76 tRNA (Glu) + PAS_chr4_0798_peptide | cytoplasm | - | - | -
r_PAS_chr4_0844_peptide_translation | 1890 H2O + 945 ATP + 945 GTP + 16 L-Tyrosyl-tRNA(Tyr) + 45 L-Alanyl-tRNA(Ala) + 7 L-Arginyl-tRNA(Arg) + 18 L-Asparaginyl-tRNA(Asn) + 6 L-Cysteinyl-tRNA(Cys) + 19 L-Glutaminyl-tRNA(Gln) + 20 Glycyl-tRNA(Gly) + 13 L-Histidyl-tRNA(His) + 28 L-Isoleucyl-tRNA(Ile) + 39 L-Leucyl-tRNA(Leu) + 38 L-Lysine-tRNA (Lys) + 5 L-Methionyl-tRNA (Met) + 19 L-Phenylalanyl-tRNA(Phe) + 24 L-Prolyl-tRNA(Pro) + 27 L-Seryl-tRNA(Ser) + 19 L-Threonyl-tRNA(Thr) + 4 L-Tryptophanyl-tRNA(Trp) + 36 L-Valyl-tRNA(Val) + 34 L-Aspartyl-tRNA(Asp) + 55 L-Glutamyl-tRNA(Glu) -> 1890 H+ + 1890 Phosphate + 945 ADP + 945 GDP + 16 tRNA(Tyr) + 45 tRNA(Ala) + 7 tRNA(Arg) + 18 tRNA(Asn) + 6 tRNA(Cys) + 19 tRNA(Gln) + 20 tRNA(Gly) + 13 tRNA(His) + 28 tRNA(Ile) + 39 tRNA(Leu) + 38 tRNA(Lys) + 5 tRNA(Met) + 19 tRNA(Phe) + 24 tRNA(Pro) + 27 tRNA(Ser) + 19 tRNA(Thr) + 4 tRNA(Trp) + 36 tRNA(Val) + 34 tRNA(Asp) + 55 tRNA (Glu) + PAS_chr4_0844_peptide | cytoplasm | - | - | -
r_PAS_chr4_0852_peptide_translation | 1822 H2O + 911 ATP + 911 GTP + 20 L-Tyrosyl-tRNA(Tyr) + 14 L-Alanyl-tRNA(Ala) + 22 L-Arginyl-tRNA(Arg) + 25 L-Asparaginyl-tRNA(Asn) + 4 L-Cysteinyl-tRNA(Cys) + 17 L-Glutaminyl-tRNA(Gln) + 20 Glycyl-tRNA(Gly) + 5 L-Histidyl-tRNA(His) + 40 L-Isoleucyl-tRNA(Ile) + 54 L-Leucyl-tRNA(Leu) + 39 L-Lysine-tRNA (Lys) + 11 L-Methionyl-tRNA (Met) + 20 L-Phenylalanyl-tRNA(Phe) + 24 L-Prolyl-tRNA(Pro) + 30 L-Seryl-tRNA(Ser) + 24 L-Threonyl-tRNA(Thr) + 3 L-Tryptophanyl-tRNA(Trp) + 30 L-Valyl-tRNA(Val) + 28 L-Aspartyl-tRNA(Asp) + 25 L-Glutamyl-tRNA(Glu) -> 1822 H+ + 1822 Phosphate + 911 ADP + 911 GDP + 20 tRNA(Tyr) + 14 tRNA(Ala) + 22 tRNA(Arg) + 25 tRNA(Asn) + 4 tRNA(Cys) + 17 tRNA(Gln) + 20 tRNA(Gly) + 5 tRNA(His) + 40 tRNA(Ile) + 54 tRNA(Leu) + 39 tRNA(Lys) + 11 tRNA(Met) + 20 tRNA(Phe) + 24 tRNA(Pro) + 30 tRNA(Ser) + 24 tRNA(Thr) + 3 tRNA(Trp) + 30 tRNA(Val) + 28 tRNA(Asp) + 25 tRNA (Glu) + PAS_chr4_0852_peptide | cytoplasm | - | - | -
AT250_GQ_6800282 folding into c | AT250_GQ_6800282_peptide -> AT250_GQ_6800282_folding | cytoplasm | - | - | -
AT250_GQ_6800282 Misfolding | AT250_GQ_6800282_folding -> AT250_GQ_6800282_misfolding | cytoplasm | - | - | -
AT250_GQ_6800282 Misfolding | AT250_GQ_6800282_misfolding -> AT250_GQ_6800282_subunit | cytoplasm | - | - | -
r_AT250_GQ_6800282_subunit_degradation | 204 H2O + 204 ATP + AT250_GQ_6800282_subunit -> 204 H+ + 204 Phosphate + 4 L-Glutamine + 16 L-Glutamate + 204 ADP + 3 L-Methionine + 16 L-Serine + 6 L-Alanine + 9 L-Aspartate + 9 Glycine + 6 L-Asparagine + 2 L-Arginine + 8 L-Phenylalanine + 19 L-Lysine + 3 L-Tyrosine + 10 L-Threonine + 14 L-Leucine + 2 L-Histidine + 19 L-Valine + 6 L-Proline + 6 L-Isoleucine | cytoplasm | - | - | -
AT250_GQ_6803480 folding into c | AT250_GQ_6803480_peptide -> AT250_GQ_6803480_folding | cytoplasm | - | - | -
AT250_GQ_6803480 Misfolding | AT250_GQ_6803480_folding -> AT250_GQ_6803480_misfolding | cytoplasm | - | - | -
AT250_GQ_6803480 Misfolding | AT250_GQ_6803480_misfolding -> AT250_GQ_6803480_subunit | cytoplasm | - | - | -
r_AT250_GQ_6803480_subunit_degradation | 179 H2O + 179 ATP + AT250_GQ_6803480_subunit -> 179 H+ + 179 Phosphate + 4 L-Glutamine + 7 L-Glutamate + 179 ADP + 3 L-Methionine + 10 L-Serine + 20 L-Alanine + 9 L-Aspartate + 6 Glycine + 9 L-Asparagine + 13 L-Arginine + L-Tryptophan + 2 L-Phenylalanine + 10 L-Lysine + L-Tyrosine + 11 L-Threonine + 10 L-Leucine + 3 L-Histidine + 11 L-Valine + 6 L-Proline + 3 L-Isoleucine | cytoplasm | - | - | -
AT250_GQ_6803631 folding into c | AT250_GQ_6803631_peptide -> AT250_GQ_6803631_folding | cytoplasm | - | - | -
AT250_GQ_6803631 Misfolding | AT250_GQ_6803631_folding -> AT250_GQ_6803631_misfolding | cytoplasm | - | - | -
AT250_GQ_6803631 Misfolding | AT250_GQ_6803631_misfolding -> AT250_GQ_6803631_subunit | cytoplasm | - | - | -
r_AT250_GQ_6803631_subunit_degradation | 234 H2O + 234 ATP + AT250_GQ_6803631_subunit -> 234 H+ + 234 Phosphate + 13 L-Glutamine + 11 L-Glutamate + 234 ADP + 4 L-Methionine + 10 L-Serine + 11 L-Alanine + 9 L-Aspartate + 12 Glycine + 10 L-Asparagine + 19 L-Arginine + 7 L-Phenylalanine + 21 L-Lysine + 2 L-Tyrosine + 15 L-Threonine + 14 L-Leucine + 3 L-Histidine + 8 L-Valine + 7 L-Proline + 5 L-Isoleucine | cytoplasm | - | - | -
AT250_GQ_6804763 folding into c | AT250_GQ_6804763_peptide -> AT250_GQ_6804763_folding | cytoplasm | - | - | -
AT250_GQ_6804763 Misfolding | AT250_GQ_6804763_folding -> AT250_GQ_6804763_misfolding | cytoplasm | - | - | -
AT250_GQ_6804763 Misfolding | AT250_GQ_6804763_misfolding -> AT250_GQ_6804763_subunit | cytoplasm | - | - | -
r_AT250_GQ_6804763_subunit_degradation | 140 H2O + 140 ATP + AT250_GQ_6804763_subunit -> 140 H+ + 140 Phosphate + 2 L-Glutamine + 12 L-Glutamate + 140 ADP + 4 L-Methionine + 5 L-Serine + 3 L-Alanine + 6 L-Aspartate + Glycine + 7 L-Asparagine + 10 L-Arginine + L-Tryptophan + 6 L-Phenylalanine + 9 L-Lysine + 2 L-Tyrosine + 7 L-Threonine + 2 L-Cysteine + 13 L-Leucine + 2 L-Histidine + 4 L-Valine + 3 L-Proline + 10 L-Isoleucine | cytoplasm | - | - | -
AT250_GQ_6805098 folding into c | AT250_GQ_6805098_peptide -> AT250_GQ_6805098_folding | cytoplasm | - | - | -
AT250_GQ_6805098 Misfolding | AT250_GQ_6805098_folding -> AT250_GQ_6805098_misfolding | cytoplasm | - | - | -
AT250_GQ_6805098 Misfolding | AT250_GQ_6805098_misfolding -> AT250_GQ_6805098_subunit | cytoplasm | - | - | -
r_AT250_GQ_6805098_subunit_degradation | 863 H2O + 863 ATP + AT250_GQ_6805098_subunit -> 863 H+ + 863 Phosphate + 26 L-Glutamine + 73 L-Glutamate + 863 ADP + 8 L-Methionine + 57 L-Serine + 51 L-Alanine + 38 L-Aspartate + 30 Glycine + 23 L-Asparagine + 30 L-Arginine + 5 L-Tryptophan + 27 L-Phenylalanine + 67 L-Lysine + 16 L-Tyrosine + 29 L-Threonine + 4 L-Cysteine + 73 L-Leucine + 13 L-Histidine + 47 L-Valine + 15 L-Proline + 33 L-Isoleucine | cytoplasm | - | - | -
PAS_FragB_0036 folding into c | PAS_FragB_0036_peptide -> PAS_FragB_0036_folding | cytoplasm | - | - | -
PAS_FragB_0036 Misfolding | PAS_FragB_0036_folding -> PAS_FragB_0036_misfolding | cytoplasm | - | - | -
PAS_FragB_0036 Misfolding | PAS_FragB_0036_misfolding -> PAS_FragB_0036_subunit | cytoplasm | - | - | -
r_PAS_FragB_0036_subunit_degradation | 131 H2O + 131 ATP + PAS_FragB_0036_subunit -> 131 H+ + 131 Phosphate + 4 L-Glutamine + 7 L-Glutamate + 131 ADP + 3 L-Methionine + 4 L-Serine + 10 L-Alanine + L-Aspartate + 6 Glycine + 5 L-Asparagine + 13 L-Arginine + 2 L-Phenylalanine + 12 L-Lysine + L-Tyrosine + 6 L-Threonine + 6 L-Leucine + 3 L-Histidine + 9 L-Valine + 3 L-Proline + 7 L-Isoleucine | cytoplasm | - | - | -
PAS_FragD_0013 folding into c | PAS_FragD_0013_peptide -> PAS_FragD_0013_folding | cytoplasm | - | - | -
PAS_FragD_0013 Misfolding | PAS_FragD_0013_folding -> PAS_FragD_0013_misfolding | cytoplasm | - | - | -
PAS_FragD_0013 Misfolding | PAS_FragD_0013_misfolding -> PAS_FragD_0013_subunit | cytoplasm | - | - | -
r_PAS_FragD_0013_subunit_degradation | 144 H2O + 144 ATP + PAS_FragD_0013_subunit -> 144 H+ + 144 Phosphate + 7 L-Glutamine + 11 L-Glutamate + 144 ADP + 2 L-Methionine + 4 L-Serine + 2 L-Alanine + 4 L-Aspartate + 7 Glycine + 3 L-Asparagine + 8 L-Arginine + L-Tryptophan + 4 L-Phenylalanine + 10 L-Lysine + 8 L-Tyrosine + 6 L-Threonine + 12 L-Leucine + 3 L-Histidine + 7 L-Valine + 6 L-Proline + 7 L-Isoleucine | cytoplasm | - | - | -
PAS_FragD_0014 folding into c | PAS_FragD_0014_peptide -> PAS_FragD_0014_folding | cytoplasm | - | - | -
PAS_FragD_0014 Misfolding | PAS_FragD_0014_folding -> PAS_FragD_0014_misfolding | cytoplasm | - | - | -
PAS_FragD_0014 Misfolding | PAS_FragD_0014_misfolding -> PAS_FragD_0014_subunit | cytoplasm | - | - | -
r_PAS_FragD_0014_subunit_degradation | 309 H2O + 309 ATP + PAS_FragD_0014_subunit -> 309 H+ + 309 Phosphate + 15 L-Glutamine + 19 L-Glutamate + 309 ADP + 5 L-Methionine + 9 L-Serine + 19 L-Alanine + 11 L-Aspartate + 16 Glycine + 7 L-Asparagine + 25 L-Arginine + 8 L-Phenylalanine + 28 L-Lysine + 6 L-Tyrosine + 8 L-Threonine + 3 L-Cysteine + 17 L-Leucine + 5 L-Histidine + 17 L-Valine + 8 L-Proline + 13 L-Isoleucine | cytoplasm | - | - | -
PAS_c034_0038 folding into c | PAS_c034_0038_peptide -> PAS_c034_0038_folding | cytoplasm | - | - | -
PAS_c034_0038 Misfolding | PAS_c034_0038_folding -> PAS_c034_0038_misfolding | cytoplasm | - | - | -
PAS_c034_0038 Misfolding | PAS_c034_0038_misfolding -> PAS_c034_0038_subunit | cytoplasm | - | - | -
r_PAS_c034_0038_subunit_degradation | 353 H2O + 353 ATP + PAS_c034_0038_subunit -> 353 H+ + 353 Phosphate + 15 L-Glutamine + 19 L-Glutamate + 353 ADP + 4 L-Methionine + 16 L-Serine + 7 L-Alanine + 25 L-Aspartate + 9 Glycine + 19 L-Asparagine + 6 L-Arginine + L-Tryptophan + 18 L-Phenylalanine + 24 L-Lysine + 11 L-Tyrosine + 10 L-Threonine + 2 L-Cysteine + 47 L-Leucine + 2 L-Histidine + 11 L-Valine + 8 L-Proline + 19 L-Isoleucine | cytoplasm | - | - | -
PAS_c131_0011 folding into c | PAS_c131_0011_peptide -> PAS_c131_0011_folding | cytoplasm | - | - | -
PAS_c131_0011 Misfolding | PAS_c131_0011_folding -> PAS_c131_0011_misfolding | cytoplasm | - | - | -
PAS_c131_0011 Misfolding | PAS_c131_0011_misfolding -> PAS_c131_0011_subunit | cytoplasm | - | - | -
r_PAS_c131_0011_subunit_degradation | 172 H2O + 172 ATP + PAS_c131_0011_subunit -> 172 H+ + 172 Phosphate + 10 L-Glutamine + 9 L-Glutamate + 172 ADP + 2 L-Methionine + 13 L-Serine + 13 L-Alanine + 13 L-Aspartate + 4 Glycine + 5 L-Asparagine + 10 L-Arginine + 4 L-Tryptophan + 3 L-Phenylalanine + 7 L-Lysine + 3 L-Threonine + 13 L-Leucine + 15 L-Valine + 2 L-Proline + 8 L-Isoleucine | cytoplasm | - | - | -
PAS_chr1-1_0031 folding into c | PAS_chr1-1_0031_peptide -> PAS_chr1-1_0031_folding | cytoplasm | - | - | -
PAS_chr1-1_0031 Misfolding | PAS_chr1-1_0031_folding -> PAS_chr1-1_0031_misfolding | cytoplasm | - | - | -
PAS_chr1-1_0031 Misfolding | PAS_chr1-1_0031_misfolding -> PAS_chr1-1_0031_subunit | cytoplasm | - | - | -
r_PAS_chr1-1_0031_subunit_degradation | 529 H2O + 529 ATP + PAS_chr1-1_0031_subunit -> 529 H+ + 529 Phosphate + 19 L-Glutamine + 49 L-Glutamate + 529 ADP + 7 L-Methionine + 23 L-Serine + 21 L-Alanine + 29 L-Aspartate + 22 Glycine + 16 L-Asparagine + 25 L-Arginine + 3 L-Tryptophan + 12 L-Phenylalanine + 38 L-Lysine + 14 L-Tyrosine + 23 L-Threonine + 8 L-Cysteine + 33 L-Leucine + 13 L-Histidine + 25 L-Valine + 12 L-Proline + 16 L-Isoleucine | cytoplasm | - | - | -
PAS_chr1-1_0076 folding into c | PAS_chr1-1_0076_peptide -> PAS_chr1-1_0076_folding | cytoplasm | - | - | -
PAS_chr1-1_0076 Misfolding | PAS_chr1-1_0076_folding -> PAS_chr1-1_0076_misfolding | cytoplasm | - | - | -
PAS_chr1-1_0076 Misfolding | PAS_chr1-1_0076_misfolding -> PAS_chr1-1_0076_subunit | cytoplasm | - | - | -
r_PAS_chr1-1_0076_subunit_degradation | 169 H2O + 169 ATP + PAS_chr1-1_0076_subunit -> 169 H+ + 169 Phosphate + 4 L-Glutamine + 6 L-Glutamate + 169 ADP + 4 L-Methionine + 8 L-Serine + 7 L-Alanine + 6 L-Aspartate + 11 Glycine + 7 L-Asparagine + 9 L-Arginine + L-Tryptophan + 6 L-Phenylalanine + 10 L-Lysine + 3 L-Tyrosine + 7 L-Threonine + L-Cysteine + 10 L-Leucine + 4 L-Histidine + 11 L-Valine + 3 L-Proline + 13 L-Isoleucine | cytoplasm | - | - | -
PAS_chr1-1_0183 folding into c | PAS_chr1-1_0183_peptide -> PAS_chr1-1_0183_folding | cytoplasm | - | - | -
PAS_chr1-1_0183 Misfolding | PAS_chr1-1_0183_folding -> PAS_chr1-1_0183_misfolding | cytoplasm | - | - | -
PAS_chr1-1_0183 Misfolding | PAS_chr1-1_0183_misfolding -> PAS_chr1-1_0183_subunit | cytoplasm | - | - | -
r_PAS_chr1-1_0183_subunit_degradation | 282 H2O + 282 ATP + PAS_chr1-1_0183_subunit -> 282 H+ + 282 Phosphate + 9 L-Glutamine + 8 L-Glutamate + 282 ADP + 8 L-Methionine + 18 L-Serine + 9 L-Alanine + 13 L-Aspartate + 9 Glycine + 14 L-Asparagine + 9 L-Arginine + L-Tryptophan + 9 L-Phenylalanine + 27 L-Lysine + 5 L-Tyrosine + 8 L-Threonine + 2 L-Cysteine + 27 L-Leucine + 2 L-Histidine + 22 L-Valine + 9 L-Proline + 9 L-Isoleucine | cytoplasm | - | - | -
PAS_chr1-1_0186 folding into c | PAS_chr1-1_0186_peptide -> PAS_chr1-1_0186_folding | cytoplasm | - | - | -
PAS_chr1-1_0186 Misfolding | PAS_chr1-1_0186_folding -> PAS_chr1-1_0186_misfolding | cytoplasm | - | - | -
PAS_chr1-1_0186 Misfolding | PAS_chr1-1_0186_misfolding -> PAS_chr1-1_0186_subunit | cytoplasm | - | - | -
r_PAS_chr1-1_0186_subunit_degradation | 867 H2O + 867 ATP + PAS_chr1-1_0186_subunit -> 867 H+ + 867 Phosphate + 25 L-Glutamine + 64 L-Glutamate + 867 ADP + 6 L-Methionine + 46 L-Serine + 44 L-Alanine + 44 L-Aspartate + 35 Glycine + 37 L-Asparagine + 32 L-Arginine + 7 L-Tryptophan + 23 L-Phenylalanine + 62 L-Lysine + 17 L-Tyrosine + 36 L-Threonine + 4 L-Cysteine + 68 L-Leucine + 16 L-Histidine + 37 L-Valine + 36 L-Proline + 29 L-Isoleucine | cytoplasm | - | - | -
PAS_chr1-1_0189 folding into c | PAS_chr1-1_0189_peptide -> PAS_chr1-1_0189_folding | cytoplasm | - | - | -
PAS_chr1-1_0189 Misfolding | PAS_chr1-1_0189_folding -> PAS_chr1-1_0189_misfolding | cytoplasm | - | - | -
PAS_chr1-1_0189 Misfolding | PAS_chr1-1_0189_misfolding -> PAS_chr1-1_0189_subunit | cytoplasm | - | - | -
r_PAS_chr1-1_0189_subunit_degradation | 214 H2O + 214 ATP + PAS_chr1-1_0189_subunit -> 214 H+ + 214 Phosphate + 6 L-Glutamine + 11 L-Glutamate + 214 ADP + 3 L-Methionine + 11 L-Serine + 16 L-Alanine + 9 L-Aspartate + 12 Glycine + 6 L-Asparagine + 8 L-Arginine + 4 L-Phenylalanine + 18 L-Lysine + L-Tyrosine + 6 L-Threonine + L-Cysteine + 10 L-Leucine + 2 L-Histidine + 13 L-Valine + 12 L-Proline + 17 L-Isoleucine | cytoplasm | - | - | -
PAS_chr1-1_0199 folding into c | PAS_chr1-1_0199_peptide -> PAS_chr1-1_0199_folding | cytoplasm | - | - | -
PAS_chr1-1_0199 Misfolding | PAS_chr1-1_0199_folding -> PAS_chr1-1_0199_misfolding | cytoplasm | - | - | -
PAS_chr1-1_0199 Misfolding | PAS_chr1-1_0199_misfolding -> PAS_chr1-1_0199_subunit | cytoplasm | - | - | -
r_PAS_chr1-1_0199_subunit_degradation | 907 H2O + 907 ATP + PAS_chr1-1_0199_subunit -> 907 H+ + 907 Phosphate + 29 L-Glutamine + 36 L-Glutamate + 907 ADP + 4 L-Methionine + 58 L-Serine + 27 L-Alanine + 50 L-Aspartate + 43 Glycine + 50 L-Asparagine + 26 L-Arginine + 15 L-Tryptophan + 25 L-Phenylalanine + 47 L-Lysine + 17 L-Tyrosine + 37 L-Threonine + 13 L-Cysteine + 78 L-Leucine + 12 L-Histidine + 67 L-Valine + 22 L-Proline + 43 L-Isoleucine | cytoplasm | - | - | -
PAS_chr1-1_0216 folding into c | PAS_chr1-1_0216_peptide -> PAS_chr1-1_0216_folding | cytoplasm | - | - | -
PAS_chr1-1_0216 Misfolding | PAS_chr1-1_0216_folding -> PAS_chr1-1_0216_misfolding | cytoplasm | - | - | -
PAS_chr1-1_0216 Misfolding | PAS_chr1-1_0216_misfolding -> PAS_chr1-1_0216_subunit | cytoplasm | - | - | -
r_PAS_chr1-1_0216_subunit_degradation | 315 H2O + 315 ATP + PAS_chr1-1_0216_subunit -> 315 H+ + 315 Phosphate + 11 L-Glutamine + 19 L-Glutamate + 315 ADP + 3 L-Methionine + 10 L-Serine + 34 L-Alanine + 8 L-Aspartate + 8 Glycine + 11 L-Asparagine + 11 L-Arginine + 2 L-Tryptophan + 6 L-Phenylalanine + 27 L-Lysine + 6 L-Tyrosine + 14 L-Threonine + L-Cysteine + 25 L-Leucine + 3 L-Histidine + 21 L-Valine + 13 L-Proline + 11 L-Isoleucine | cytoplasm | - | - | -
PAS_chr1-1_0219 folding into c | PAS_chr1-1_0219_peptide -> PAS_chr1-1_0219_folding | cytoplasm | - | - | -
PAS_chr1-1_0219 Misfolding | PAS_chr1-1_0219_folding -> PAS_chr1-1_0219_misfolding | cytoplasm | - | - | -
PAS_chr1-1_0219 Misfolding | PAS_chr1-1_0219_misfolding -> PAS_chr1-1_0219_subunit | cytoplasm | - | - | -
r_PAS_chr1-1_0219_subunit_degradation | 330 H2O + 330 ATP + PAS_chr1-1_0219_subunit -> 330 H+ + 330 Phosphate + 8 L-Glutamine + 9 L-Glutamate + 330 ADP + 3 L-Methionine + 13 L-Serine + 23 L-Alanine + 8 L-Aspartate + 36 Glycine + 12 L-Asparagine + 24 L-Arginine + L-Tryptophan + 5 L-Phenylalanine + 21 L-Lysine + 5 L-Tyrosine + 14 L-Threonine + 16 L-Leucine + 8 L-Histidine + 17 L-Valine + 11 L-Proline + 21 L-Isoleucine | cytoplasm | - | - | -
PAS_chr1-1_0236 folding into c | PAS_chr1-1_0236_peptide -> PAS_chr1-1_0236_folding | cytoplasm | - | - | -
PAS_chr1-1_0236 Misfolding | PAS_chr1-1_0236_folding -> PAS_chr1-1_0236_misfolding | cytoplasm | - | - | -
PAS_chr1-1_0236 Misfolding | PAS_chr1-1_0236_misfolding -> PAS_chr1-1_0236_subunit | cytoplasm | - | - | -
r_PAS_chr1-1_0236_subunit_degradation | 248 H2O + 248 ATP + PAS_chr1-1_0236_subunit -> 248 H+ + 248 Phosphate + 6 L-Glutamine + 15 L-Glutamate + 248 ADP + 4 L-Methionine + 12 L-Serine + 8 L-Alanine + 9 L-Aspartate + 12 Glycine + 11 L-Asparagine + 12 L-Arginine + 6 L-Phenylalanine + 18 L-Lysine + 7 L-Tyrosine + 9 L-Threonine + 2 L-Cysteine + 12 L-Leucine + 6 L-Histidine + 24 L-Valine + 3 L-Proline + 16 L-Isoleucine | cytoplasm | - | - | -
PAS_chr1-1_0283 folding into c | PAS_chr1-1_0283_peptide -> PAS_chr1-1_0283_folding | cytoplasm | - | - | -
PAS_chr1-1_0283 Misfolding | PAS_chr1-1_0283_folding -> PAS_chr1-1_0283_misfolding | cytoplasm | - | - | -
PAS_chr1-1_0283 Misfolding | PAS_chr1-1_0283_misfolding -> PAS_chr1-1_0283_subunit | cytoplasm | - | - | -
r_PAS_chr1-1_0283_subunit_degradation | 106 H2O + 106 ATP + PAS_chr1-1_0283_subunit -> 106 H+ + 106 Phosphate + 4 L-Glutamine + 3 L-Glutamate + 106 ADP + 3 L-Methionine + 5 L-Serine + 6 L-Alanine + 3 L-Aspartate + 4 Glycine + 2 L-Asparagine + 4 L-Arginine + 5 L-Phenylalanine + 6 L-Lysine + 9 L-Threonine + 6 L-Cysteine + 7 L-Leucine + 2 L-Histidine + 8 L-Valine + 5 L-Proline + L-Isoleucine | cytoplasm | - | - | -
PAS_chr1-1_0302 folding into c | PAS_chr1-1_0302_peptide -> PAS_chr1-1_0302_folding | cytoplasm | - | - | -
PAS_chr1-1_0302 Misfolding | PAS_chr1-1_0302_folding -> PAS_chr1-1_0302_misfolding | cytoplasm | - | - | -
PAS_chr1-1_0302 Misfolding | PAS_chr1-1_0302_misfolding -> PAS_chr1-1_0302_subunit | cytoplasm | - | - | -
r_PAS_chr1-1_0302_subunit_degradation | 156 H2O + 156 ATP + PAS_chr1-1_0302_subunit -> 156 H+ + 156 Phosphate + 7 L-Glutamine + 13 L-Glutamate + 156 ADP + 2 L-Methionine + 4 L-Serine + 16 L-Alanine + 2 L-Aspartate + 2 Glycine + 3 L-Asparagine + 15 L-Arginine + L-Phenylalanine + 17 L-Lysine + 2 L-Tyrosine + 5 L-Threonine + 13 L-Leucine + 2 L-Histidine + 9 L-Valine + 3 L-Proline + 5 L-Isoleucine | cytoplasm | - | - | -
PAS_chr1-1_0337 folding into c | PAS_chr1-1_0337_peptide -> PAS_chr1-1_0337_folding | cytoplasm | - | - | -
PAS_chr1-1_0337 Misfolding | PAS_chr1-1_0337_folding -> PAS_chr1-1_0337_misfolding | cytoplasm | - | - | -
PAS_chr1-1_0337 Misfolding | PAS_chr1-1_0337_misfolding -> PAS_chr1-1_0337_subunit | cytoplasm | - | - | -
r_PAS_chr1-1_0337_subunit_degradation | 109 H2O + 109 ATP + PAS_chr1-1_0337_subunit -> 109 H+ + 109 Phosphate + 2 L-Glutamine + L-Glutamate + 109 ADP + 5 L-Methionine + 9 L-Serine + 4 L-Alanine + 8 Glycine + 6 L-Asparagine + 11 L-Arginine + L-Tryptophan + 3 L-Phenylalanine + 11 L-Lysine + 3 L-Tyrosine + 8 L-Threonine + 4 L-Cysteine + 3 L-Leucine + 3 L-Histidine + 2 L-Proline + L-Isoleucine | cytoplasm | - | - | -
PAS_chr1-1_0345 folding into c | PAS_chr1-1_0345_peptide -> PAS_chr1-1_0345_folding | cytoplasm | - | - | -
PAS_chr1-1_0345 Misfolding | PAS_chr1-1_0345_folding -> PAS_chr1-1_0345_misfolding | cytoplasm | - | - | -
PAS_chr1-1_0345 Misfolding | PAS_chr1-1_0345_misfolding -> PAS_chr1-1_0345_subunit | cytoplasm | - | - | -
r_PAS_chr1-1_0345_subunit_degradation | 386 H2O + 386 ATP + PAS_chr1-1_0345_subunit -> 386 H+ + 386 Phosphate + 12 L-Glutamine + 29 L-Glutamate + 386 ADP + 3 L-Methionine + 12 L-Serine + 28 L-Alanine + 17 L-Aspartate + 20 Glycine + 4 L-Asparagine + 21 L-Arginine + 2 L-Tryptophan + 14 L-Phenylalanine + 27 L-Lysine + 18 L-Tyrosine + 18 L-Threonine + L-Cysteine + 23 L-Leucine + 8 L-Histidine + 15 L-Valine + 11 L-Proline + 15 L-Isoleucine | cytoplasm | - | - | -
PAS_chr1-1_0363 folding into c | PAS_chr1-1_0363_peptide -> PAS_chr1-1_0363_folding | cytoplasm | - | - | -
PAS_chr1-1_0363 Misfolding | PAS_chr1-1_0363_folding -> PAS_chr1-1_0363_misfolding | cytoplasm | - | - | -
PAS_chr1-1_0363 Misfolding | PAS_chr1-1_0363_misfolding -> PAS_chr1-1_0363_subunit | cytoplasm | - | - | -
r_PAS_chr1-1_0363_subunit_degradation | 2167 H2O + 2167 ATP + PAS_chr1-1_0363_subunit -> 2167 H+ + 2167 Phosphate + 70 L-Glutamine + 111 L-Glutamate + 2167 ADP + 29 L-Methionine + 190 L-Serine + 81 L-Alanine + 121 L-Aspartate + 81 Glycine + 94 L-Asparagine + 75 L-Arginine + 10 L-Tryptophan + 74 L-Phenylalanine + 87 L-Lysine + 52 L-Tyrosine + 92 L-Threonine + 20 L-Cysteine + 204 L-Leucine + 28 L-Histidine + 87 L-Valine + 59 L-Proline + 103 L-Isoleucine | cytoplasm | - | - | -
PAS_chr1-1_0364 folding into c | PAS_chr1-1_0364_peptide -> PAS_chr1-1_0364_folding | cytoplasm | - | - | -
PAS_chr1-1_0364 Misfolding | PAS_chr1-1_0364_folding -> PAS_chr1-1_0364_misfolding | cytoplasm | - | - | -
PAS_chr1-1_0364 Misfolding | PAS_chr1-1_0364_misfolding -> PAS_chr1-1_0364_subunit | cytoplasm | - | - | -
r_PAS_chr1-1_0364_subunit_degradation | 306 H2O + 306 ATP + PAS_chr1-1_0364_subunit -> 306 H+ + 306 Phosphate + 9 L-Glutamine + 19 L-Glutamate + 306 ADP + 4 L-Methionine + 15 L-Serine + 9 L-Alanine + 16 L-Aspartate + 13 Glycine + 9 L-Asparagine + 12 L-Arginine + 2 L-Tryptophan + 9 L-Phenylalanine + 26 L-Lysine + 10 L-Tyrosine + 14 L-Threonine + 3 L-Cysteine + 19 L-Leucine + 2 L-Histidine + 21 L-Valine + 9 L-Proline + 16 L-Isoleucine | cytoplasm | - | - | -
PAS_chr1-1_0382 folding into c | PAS_chr1-1_0382_peptide -> PAS_chr1-1_0382_folding | cytoplasm | - | - | -
PAS_chr1-1_0382 Misfolding | PAS_chr1-1_0382_folding -> PAS_chr1-1_0382_misfolding | cytoplasm | - | - | -
PAS_chr1-1_0382 Misfolding | PAS_chr1-1_0382_misfolding -> PAS_chr1-1_0382_subunit | cytoplasm | - | - | -
r_PAS_chr1-1_0382_subunit_degradation | 248 H2O + 248 ATP + PAS_chr1-1_0382_subunit -> 248 H+ + 248 Phosphate + 6 L-Glutamine + 15 L-Glutamate + 248 ADP + 4 L-Methionine + 12 L-Serine + 8 L-Alanine + 9 L-Aspartate + 12 Glycine + 12 L-Asparagine + 12 L-Arginine + 6 L-Phenylalanine + 18 L-Lysine + 7 L-Tyrosine + 9 L-Threonine + 2 L-Cysteine + 12 L-Leucine + 5 L-Histidine + 23 L-Valine + 3 L-Proline + 17 L-Isoleucine | cytoplasm | - | - | -
PAS_chr1-1_0439 folding into c | PAS_chr1-1_0439_peptide -> PAS_chr1-1_0439_folding | cytoplasm | - | - | -
PAS_chr1-1_0439 Misfolding | PAS_chr1-1_0439_folding -> PAS_chr1-1_0439_misfolding | cytoplasm | - | - | -
PAS_chr1-1_0439 Misfolding | PAS_chr1-1_0439_misfolding -> PAS_chr1-1_0439_subunit | cytoplasm | - | - | -
r_PAS_chr1-1_0439_subunit_degradation | 260 H2O + 260 ATP + PAS_chr1-1_0439_subunit -> 260 H+ + 260 Phosphate + 8 L-Glutamine + 16 L-Glutamate + 260 ADP + 2 L-Methionine + 20 L-Serine + 17 L-Alanine + 5 L-Aspartate + 18 Glycine + 5 L-Asparagine + 22 L-Arginine + 2 L-Tryptophan + 7 L-Phenylalanine + 18 L-Lysine + 6 L-Tyrosine + 12 L-Threonine + 2 L-Cysteine + 15 L-Leucine + 5 L-Histidine + 8 L-Valine + 5 L-Proline + 8 L-Isoleucine | cytoplasm | - | - | -
PAS_chr1-1_0446 folding into c | PAS_chr1-1_0446_peptide -> PAS_chr1-1_0446_folding | cytoplasm | - | - | -
PAS_chr1-1_0446 Misfolding | PAS_chr1-1_0446_folding -> PAS_chr1-1_0446_misfolding | cytoplasm | - | - | -
PAS_chr1-1_0446 Misfolding | PAS_chr1-1_0446_misfolding -> PAS_chr1-1_0446_subunit | cytoplasm | - | - | -
r_PAS_chr1-1_0446_subunit_degradation | 510 H2O + 510 ATP + PAS_chr1-1_0446_subunit -> 510 H+ + 510 Phosphate + 10 L-Glutamine + 26 L-Glutamate + 510 ADP + 6 L-Methionine + 45 L-Serine + 19 L-Alanine + 26 L-Aspartate + 19 Glycine + 15 L-Asparagine + 13 L-Arginine + 6 L-Tryptophan + 16 L-Phenylalanine + 34 L-Lysine + 11 L-Tyrosine + 27 L-Threonine + 6 L-Cysteine + 36 L-Leucine + 12 L-Histidine + 33 L-Valine + 8 L-Proline + 26 L-Isoleucine | cytoplasm | - | - | -
PAS_chr1-3_0034 folding into c | PAS_chr1-3_0034_peptide -> PAS_chr1-3_0034_folding | cytoplasm | - | - | -
PAS_chr1-3_0034 Misfolding | PAS_chr1-3_0034_folding -> PAS_chr1-3_0034_misfolding | cytoplasm | - | - | -
PAS_chr1-3_0034 Misfolding | PAS_chr1-3_0034_misfolding -> PAS_chr1-3_0034_subunit | cytoplasm | - | - | -
r_PAS_chr1-3_0034_subunit_degradation | 440 H2O + 440 ATP + PAS_chr1-3_0034_subunit -> 440 H+ + 440 Phosphate + 11 L-Glutamine + 15 L-Glutamate + 440 ADP + 5 L-Methionine + 26 L-Serine + 36 L-Alanine + 8 L-Aspartate + 26 Glycine + 17 L-Asparagine + 26 L-Arginine + 4 L-Tryptophan + 8 L-Phenylalanine + 28 L-Lysine + 6 L-Tyrosine + 20 L-Threonine + 2 L-Cysteine + 27 L-Leucine + 8 L-Histidine + 29 L-Valine + 16 L-Proline + 22 L-Isoleucine | cytoplasm | - | - | -
PAS_chr1-3_0068 folding into c | PAS_chr1-3_0068_peptide -> PAS_chr1-3_0068_folding | cytoplasm | - | - | -
PAS_chr1-3_0068 Misfolding | PAS_chr1-3_0068_folding -> PAS_chr1-3_0068_misfolding | cytoplasm | - | - | -
PAS_chr1-3_0068 Misfolding | PAS_chr1-3_0068_misfolding -> PAS_chr1-3_0068_subunit | cytoplasm | - | - | -
r_PAS_chr1-3_0068_subunit_degradation | 405 H2O + 405 ATP + PAS_chr1-3_0068_subunit -> 405 H+ + 405 Phosphate + 8 L-Glutamine + 27 L-Glutamate + 405 ADP + 8 L-Methionine + 21 L-Serine + 34 L-Alanine + 19 L-Aspartate + 23 Glycine + 14 L-Asparagine + 12 L-Arginine + 17 L-Phenylalanine + 15 L-Lysine + 7 L-Tyrosine + 17 L-Threonine + 24 L-Leucine + 4 L-Histidine + 27 L-Valine + 15 L-Proline + 21 L-Isoleucine | cytoplasm | - | - | -
PAS_chr1-3_0101 folding into c | PAS_chr1-3_0101_peptide -> PAS_chr1-3_0101_folding | cytoplasm | - | - | -
PAS_chr1-3_0101 Misfolding | PAS_chr1-3_0101_folding -> PAS_chr1-3_0101_misfolding | cytoplasm | - | - | -
PAS_chr1-3_0101 Misfolding | PAS_chr1-3_0101_misfolding -> PAS_chr1-3_0101_subunit | cytoplasm | - | - | -
r_PAS_chr1-3_0101_subunit_degradation | 318 H2O + 318 ATP + PAS_chr1-3_0101_subunit -> 318 H+ + 318 Phosphate + 12 L-Glutamine + 18 L-Glutamate + 318 ADP + 4 L-Methionine + 20 L-Serine + 18 L-Alanine + 12 L-Aspartate + 20 Glycine + 13 L-Asparagine + 13 L-Arginine + L-Tryptophan + 6 L-Phenylalanine + 2 L-Lysine + 5 L-Tyrosine + 17 L-Threonine + 4 L-Cysteine + 26 L-Leucine + 4 L-Histidine + 28 L-Valine + 8 L-Proline + 15 L-Isoleucine | cytoplasm | - | - | -
PAS_chr1-3_0115 folding into c | PAS_chr1-3_0115_peptide -> PAS_chr1-3_0115_folding | cytoplasm | - | - | -
PAS_chr1-3_0115 Misfolding | PAS_chr1-3_0115_folding -> PAS_chr1-3_0115_misfolding | cytoplasm | - | - | -
PAS_chr1-3_0115 Misfolding | PAS_chr1-3_0115_misfolding -> PAS_chr1-3_0115_subunit | cytoplasm | - | - | -
r_PAS_chr1-3_0115_subunit_degradation | 315 H2O + 315 ATP + PAS_chr1-3_0115_subunit -> 315 H+ + 315 Phosphate + 7 L-Glutamine + 23 L-Glutamate + 315 ADP + 6 L-Methionine + 10 L-Serine + 27 L-Alanine + 10 L-Aspartate + 17 Glycine + 4 L-Asparagine + 21 L-Arginine + 9 L-Phenylalanine + 18 L-Lysine + 7 L-Tyrosine + 13 L-Threonine + L-Cysteine + 18 L-Leucine + 3 L-Histidine + 27 L-Valine + 10 L-Proline + 13 L-Isoleucine | cytoplasm | - | - | -
PAS_chr1-3_0151 folding into c | PAS_chr1-3_0151_peptide -> PAS_chr1-3_0151_folding | cytoplasm | - | - | -
PAS_chr1-3_0151 Misfolding | PAS_chr1-3_0151_folding -> PAS_chr1-3_0151_misfolding | cytoplasm | - | - | -
PAS_chr1-3_0151 Misfolding | PAS_chr1-3_0151_misfolding -> PAS_chr1-3_0151_subunit | cytoplasm | - | - | -
r_PAS_chr1-3_0151_subunit_degradation | 1380 H2O + 1380 ATP + PAS_chr1-3_0151_subunit -> 1380 H+ + 1380 Phosphate + 34 L-Glutamine + 66 L-Glutamate + 1380 ADP + 16 L-Methionine + 107 L-Serine + 43 L-Alanine + 62 L-Aspartate + 18 Glycine + 65 L-Asparagine + 43 L-Arginine + 8 L-Tryptophan + 72 L-Phenylalanine + 82 L-Lysine + 37 L-Tyrosine + 48 L-Threonine + 18 L-Cysteine + 149 L-Leucine + 15 L-Histidine + 66 L-Valine + 29 L-Proline + 85 L-Isoleucine | cytoplasm | - | - | -
PAS_chr1-3_0193 folding into c | PAS_chr1-3_0193_peptide -> PAS_chr1-3_0193_folding | cytoplasm | - | - | -
PAS_chr1-3_0193 Misfolding | PAS_chr1-3_0193_folding -> PAS_chr1-3_0193_misfolding | cytoplasm | - | - | -
PAS_chr1-3_0193 Misfolding | PAS_chr1-3_0193_misfolding -> PAS_chr1-3_0193_subunit | cytoplasm | - | - | -
r_PAS_chr1-3_0193_subunit_degradation | 425 H2O + 425 ATP + PAS_chr1-3_0193_subunit -> 425 H+ + 425 Phosphate + 14 L-Glutamine + 22 L-Glutamate + 425 ADP + 7 L-Methionine + 26 L-Serine + 22 L-Alanine + 24 L-Aspartate + 15 Glycine + 16 L-Asparagine + 15 L-Arginine + 4 L-Tryptophan + 12 L-Phenylalanine + 31 L-Lysine + 12 L-Tyrosine + 11 L-Threonine + 10 L-Cysteine + 24 L-Leucine + 8 L-Histidine + 19 L-Valine + 13 L-Proline + 23 L-Isoleucine | cytoplasm | - | - | -
PAS_chr1-3_0258 folding into c | PAS_chr1-3_0258_peptide -> PAS_chr1-3_0258_folding | cytoplasm | - | - | -
PAS_chr1-3_0258 Misfolding | PAS_chr1-3_0258_folding -> PAS_chr1-3_0258_misfolding | cytoplasm | - | - | -
PAS_chr1-3_0258 Misfolding | PAS_chr1-3_0258_misfolding -> PAS_chr1-3_0258_subunit | cytoplasm | - | - | -
r_PAS_chr1-3_0258_subunit_degradation | 514 H2O + 514 ATP + PAS_chr1-3_0258_subunit -> 514 H+ + 514 Phosphate + 29 L-Glutamine + 31 L-Glutamate + 514 ADP + 9 L-Methionine + 27 L-Serine + 21 L-Alanine + 26 L-Aspartate + 19 Glycine + 25 L-Asparagine + 16 L-Arginine + 14 L-Phenylalanine + 21 L-Lysine + 4 L-Tyrosine + 13 L-Threonine + 5 L-Cysteine + 47 L-Leucine + 6 L-Histidine + 25 L-Valine + 29 L-Proline + 30 L-Isoleucine | cytoplasm | - | - | -
PAS_chr1-3_0300 folding into c | PAS_chr1-3_0300_peptide -> PAS_chr1-3_0300_folding | cytoplasm | - | - | -